SRR9274634.asm1 (Gibbons-Lab/2021_microbiome_course_data): Sterol Biosynthesis
Organism: an organism or community that the file does not name
4 reactions and 1 gene.
The model file names no subsystems; reactions are grouped by the subsystem or pathway that their identifiers have in BiGG, VMH, KEGG or MetaCyc, so a group may be only a fragment of its pathway.

1. Hydroxymethylglutaryl CoA reductase (HMGCOAR), EC 1.1.1.34
   Coenzyme A + R Mevalonate + 2 Nicotinamide adenine dinucleotide phosphate <=> 2 H+ + Hydroxymethylglutaryl CoA + 2 Nicotinamide adenine dinucleotide phosphate - reduced  (cytosol)
   MetaNetX MNXR100659

2. Mevalonate kinase  atp (MEVK1), EC 2.7.1.36
   ATP + R Mevalonate => R 5 Phosphomevalonate + ADP + H+  (cytosol)
   Genes: k141_119_52
   Rhea 17065, 17066; KEGG R02245; MetaNetX MNXR101495

3. Phosphomevalonate kinase (PMEVK), EC 2.7.4.2
   R 5 Phosphomevalonate + ATP => R 5 Diphosphomevalonate + ADP  (cytosol)
   Rhea 16341, 16342; KEGG R03245; MetaNetX MNXR103043

4. Diphosphomevalonate decarboxylase (DPMVD), EC 4.1.1.33
   R 5 Diphosphomevalonate + ATP => ADP + CO2 + Isopentenyl diphosphate + Phosphate  (cytosol)
   Rhea 23732, 23733; KEGG R01121; MetaNetX MNXR97776